Alanine and aspartate metabolism in Enterococcus faecium 504
Subsystem of AGORA2 Enterococcus faecium 504, a genome-scale metabolic model of Enterococcus faecium 504, version 2.01. It holds 7 reactions and 9 genes.

1. Alanine Racemase, EC 5.1.1.1
   L-alanine ⇌ D-alanine  (cytosol)
   Genes: 1134805.3.1788.peg

2. D-alanine--D-alanine ligase (EC 6.3.2.4)
   2 D-alanine + ATP → ADP + D-Alanyl-D-alanine + H+ + phosphate  (cytosol)

3. Argininosuccinate Lyase, EC 4.3.2.1
   N(omega)-(L-Arginino)succinate ⇌ L-arginine + Fumarate  (cytosol)
   Genes: 1134805.3.60_25.peg

4. N-Acetyl-L-Aspartate Amidohydrolase, EC 3.5.1.15
   N-acetyl-L-aspartate(2-) + H2O → Acetate + L-aspartate  (cytosol)
   Genes: HMPREF1347_RS07010

5. Asparagine Synthase (Glutamine-Hydrolysing), EC 6.3.5.4
   L-aspartate + ATP + L-glutamine + H2O → AMP + L-asparagine + L-glutamate + H+ + Diphosphate  (cytosol)
   Genes: 1134805.3.2647_11.peg

6. L-Asparagine Amidohydrolase / Cyanoamino Acid Metabolism / Nitrogen Metabolism Ec:3.5.1.1 Ec:3.5.1.38
   L-asparagine + H2O → L-aspartate + Ammonium  (cytosol)
   Genes: 1134805.3.2397_15.peg

7. Aspartate Transaminase, EC 2.6.1.1
   2-Oxoglutarate + L-aspartate ⇌ L-glutamate + Oxaloacetate  (cytosol)
   Genes: 1134805.3.2112.peg or 1134805.3.217.peg or 1134805.3.2257.peg or 1134805.3.374.peg